AGORA 1.03 Vibrio furnissii NCTC 11218: beta-Alanine metabolism
Organism: Vibrio furnissii NCTC 11218
4 reactions and 5 genes.

1. 3-Hydroxyisobutyryl-Coenzyme A Hydrolase (3HPCOAHYD), EC 3.1.2.4
   3-hydroxypropanoyl-CoA(4-) + H2O -> 3-hydroxypropionate + CoA + H+  (cytosol)
   Genes: g.3645.peg.3422

2. Aminobutyraldehyde Dehydrogenase (ABUTD), EC 1.2.1.-, 1.2.1.19, 1.2.1.3
   4-Aminobutanal + H2O + NAD+ -> 4-Aminobutanoate + 2 H+ + NADH  (cytosol)
   Genes: (g.3645.peg.2198 or g.3645.peg.3812) or (g.3645.peg.317 or g.3645.peg.81)

3. 4-Aminobutyraldehyde:nad[c]+ oxidoreductase (ABUTR)
   4-Aminobutanal + H2O + NADP+ <-> 4-Aminobutanoate + 2 H+ + NADPH  (cytosol)
   Genes: g.3645.peg.3812 or g.3645.peg.2198

4. Beta-Aminopropion Aldehyde:NAD+ Oxidoreductase (BAMPPALDOX)
   beta-Aminopropion aldehyde + H2O + NAD+ -> beta-alanine + 2 H+ + NADH  (cytosol)
   Genes: g.3645.peg.3812 or g.3645.peg.2198

Genes: g.3645.peg.3422, g.3645.peg.2198, g.3645.peg.3812, g.3645.peg.317, g.3645.peg.81